One subsystem of Lactobacillus sp. UMNPBX8 (Tjmoutinho/Lactobacillus), a genome-scale metabolic model of Lactobacillus sp. UMNPBX8: 11 reactions and 8 genes.
The model file names no subsystems; reactions are grouped by the subsystem or pathway that their identifiers have in BiGG, VMH, KEGG or MetaCyc, so a group may be only a fragment of its pathway.

- H2O + H+ + Creatinine ⇌ NH3 + N-Methylhydantoin in the cytosol. Creatinine iminohydrolase (EC 3.5.4.1, 3.5.4.21), encoded by 2042039_._3_._peg_._1362.
- NH3 + 2,5-Dioxopentanoate → H2O + H+ + 1-Pyrroline-4-hydroxy-2-carboxylate in the cytosol. 1-Pyrroline-4-hydroxy-2-carboxylate aminohydrolase (decyclizing) (EC 3.5.4.22), encoded by 2042039_._3_._peg_._1360.
- L-Glutamate5-semialdehyde → H2O + H+ + 1-Pyrroline-5-carboxylate in the cytosol. L-glutamate 5-semialdehyde dehydratase (spontaneous), no gene assigned.
- H2O + NADP + gamma-glutamyl-gamma-butyraldehyde → NADPH + 2 H+ + gamma-Glutamyl-GABA in the cytosol. gamma-glutamyl-gamma aminobutyric acid dehydrogenase (EC 1.2.1.-), encoded by 2042039_._3_._peg_._529.
- H2O + L-Arginine → NH3 + Citrulline in the cytosol. L-Arginine iminohydrolase (EC 3.5.3.6), encoded by 2042039_._3_._peg_._1245 or 2042039_._3_._peg_._1245.
- H2O + N-Acetylornithine ⇌ Acetate + Ornithine in the cytosol. N2-Acetyl-L-ornithine amidohydrolase (EC 3.5.1.14, 3.5.1.16), encoded by 2042039_._3_._peg_._2022.
- Ornithine + H+ → CO2 + Putrescine in the cytosol. L-ornithine carboxy-lyase (putrescine-forming) (EC 4.1.1.17), encoded by 2042039_._3_._peg_._1392 or 2042039_._3_._peg_._535.
- Ornithine + Carbamoylphosphate → Phosphate + H+ + Citrulline in the cytosol. Carbamoyl-phosphate:L-ornithine carbamoyltransferase (EC 2.1.3.3), encoded by 2042039_._3_._peg_._1244.
- H2O + NAD + 4-Aminobutanal → NADH + 2 H+ + GABA in the cytosol. 4-aminobutanal:NAD+ 1-oxidoreductase (EC 1.2.1.-, 1.2.1.19, 1.2.1.3), encoded by 2042039_._3_._peg_._529.
- H2O + NAD + gamma-glutamyl-gamma-butyraldehyde → NADH + 2 H+ + gamma-Glutamyl-GABA in the cytosol. rxn05126 (EC 1.2.1.-), encoded by 2042039_._3_._peg_._529.
- 2 H2O + 2 H+ + N2-Succinyl-L-arginine → CO2 + 2 NH3 + N2-Succinyl-L-ornithine in the cytosol. N2-succinyl-L-arginine iminohydrolase (decarboxylating) (EC 2.6.1.69, 3.5.3.23), encoded by 2042039_._3_._peg_._1245.

Subsystem: Arginine and proline metabolism